One subsystem of Gut microbiome atlas model msp_0882c, a genome-scale metabolic model of Candidatus Gastranaerophilus phascolarctosicola (metagenomic species pangenome msp_0882c): 4 reactions.
The model file names no subsystems; reactions are grouped by the subsystem or pathway that their identifiers have in BiGG, VMH, KEGG or MetaCyc, so a group may be only a fragment of its pathway.

1. 3'-Phospho-5'-adenylyl sulfate 3'(2')-phosphohydrolase, EC 3.1.3.7
   H2O + 3-phosphoadenylylsulfate -> Phosphate + H+ + APS  (cytosol)

2. Sulfur:oxygen oxidoreductase, EC 1.13.11.18
   H2O + O2 + S -> H+ + Sulfite  (cytosol)

3. Sulfite:oxygen oxidoreductase, EC 1.8.3.1
   H2O + O2 + Sulfite -> H2O2 + Sulfate + H+  (cytosol)

4. thiosulfate:cyanide sulfurtranserase, EC 2.8.1.1
   Sulfite + Thiocyanate -> HCN + H2S2O3  (cytosol)

Subsystem: Sulfur metabolism